Transport in Atopobium deltae
Subsystem of 1393034.3 (emmamglass/ProbioticsAndWomensHealth), a genome-scale metabolic model of Atopobium deltae. It holds 40 reactions.
The model file names no subsystems; reactions are grouped by the subsystem or pathway that their identifiers have in BiGG, VMH, KEGG or MetaCyc, so a group may be only a fragment of its pathway.

1. L-threonine  via sodium symport (periplasm) (rxn09306_c)
   L-Threonine [extracellular] + Na+ [extracellular] <-> L-Threonine [cytosol] + Na+ [cytosol]

2. TRANS-RXN0-240.cp (rxn29122_c)
   BIOT [extracellular] <-> BIOT [cytosol]

3. - (rxn32502_c)
   L-Glutamate [extracellular] + L-Proline [extracellular] <-> L-Glutamate [cytosol] + L-Proline [cytosol]

4. Cotransport of L-serine and H+ (rxn42988_c)
   2 L-Serine [extracellular] + 2 H+ [extracellular] <-> 2 L-Serine [cytosol] + 2 H+ [cytosol]

5. Cotransport of L-leucine and H+ (rxn46214_c)
   2 L-Leucine [extracellular] + 2 H+ [extracellular] <-> 2 H+ [cytosol] + 2 L-Leucine [cytosol]

6. L-tyrosine transport via diffusion (extracellular to periplasm) (rxn09339_c)
   L-Tyrosine [extracellular] <-> L-Tyrosine [cytosol]

7. adenosine transport via diffusion (extracellular to periplasm) (rxn08069_c)
   Adenosine [extracellular] <-> Adenosine [cytosol]

8. Pyridoxine active transporter (COG3601_c)
   H2O [cytosol] + ATP [cytosol] + Pyridoxol [extracellular] -> ADP [cytosol] + Phosphate [cytosol] + H+ [cytosol] + Pyridoxol [cytosol]

9. 3-Oxalomalate transport via proton symport (rxn12545_c)
   3-Oxalomalate [extracellular] + 3 H+ [extracellular] <-> 3-Oxalomalate [cytosol] + 3 H+ [cytosol]

10. Trans-Rxnavi-26433.Ce.Brachyexp.2-Deoxyribose_2-Deoxyribose (rxn29369_c)
   Thyminose [extracellular] <-> Thyminose [cytosol]

11. sulfate transport via sodium symport (rxn12811_c)
   Sulfate [extracellular] + 2 Na+ [extracellular] <-> Sulfate [cytosol] + 2 Na+ [cytosol]

12. sulfate transport in via proton symport (rxn05651_c), EC 2.A.53.-.-
   Sulfate [extracellular] + H+ [extracellular] <-> Sulfate [cytosol] + H+ [cytosol]

13. Cotransport of L-cysteine and H+ (rxn47074_c)
   2 H+ [extracellular] + 2 L-Cysteine [extracellular] <-> 2 H+ [cytosol] + 2 L-Cysteine [cytosol]

14. Thiamine transport via diffusion (extracellular to periplasm) (rxn09300_c)
   Thiamin [extracellular] <-> Thiamin [cytosol]

15. Cotransport of L-methionine and H+ (rxn47471_c)
   2 L-Methionine [extracellular] + 2 H+ [extracellular] <-> 2 L-Methionine [cytosol] + 2 H+ [cytosol]

16. TRANS-RXN-227.cm (rxn29082_c)
   Citrulline [extracellular] <-> Citrulline [cytosol]

17. Cotransport of L-histidine and H+ (rxn44825_c)
   2 H+ [extracellular] + 2 L-Histidine [extracellular] <-> 2 H+ [cytosol] + 2 L-Histidine [cytosol]

18. Riboflavin permease (rxn05224_c)
   Riboflavin [extracellular] <-> Riboflavin [cytosol]

19. L-Valine Transport In Via Sodium Symport (rxn05242_c)
   L-Valine [extracellular] + Na+ [extracellular] <-> L-Valine [cytosol] + Na+ [cytosol]

20. deoxycytidine transport via diffusion (extracellular to periplasm) (rxn08317_c)
   Deoxycytidine [extracellular] <-> Deoxycytidine [cytosol]

21. Cotransport of L-phenylalanine and H+ (rxn40745_c)
   2 L-Phenylalanine [extracellular] + 2 H+ [extracellular] <-> 2 L-Phenylalanine [cytosol] + 2 H+ [cytosol]

22. Light_rxn_2 (rxn31585_c)
   3 ADP [cytosol] + 3 Phosphate [extracellular] + 14 H+ [extracellular] <-> 3 H2O [cytosol] + 3 ATP [cytosol] + 11 H+ [cytosol]

23. tryptophan uptake (rxn05222_c)
   L-Tryptophan [extracellular] <-> L-Tryptophan [cytosol]

24. Monosaccharide-Transporting Atpase (rxn05549_c), EC 3.6.3.17
   Thyminose [extracellular] + H2O [extracellular] + ATP [cytosol] -> ADP [cytosol] + Phosphate [cytosol] + H+ [cytosol] + Thyminose [cytosol]

25. manganese transport in via permease (no H+) (rxn08947_c)
   Mn2+ [extracellular] <-> Mn2+ [cytosol]

26. Light_rxn_1 (rxn31584_c)
   2 NADPH [cytosol] + O2 [cytosol] + 14 H+ [cytosol] -> 2 H2O [extracellular] + 2 NADP [cytosol] + 12 H+ [extracellular]

27. Trans-Rxnbwi-115362.Ce.Maizeexp.Asn_Asn (rxn05220_c)
   L-Asparagine [extracellular] <-> L-Asparagine [cytosol]

28. Folate Transport (Plasma Membrane) (rxn29888_c)
   Folate [extracellular] <-> Folate [cytosol]

29. Nicotinamide Transport (rxn10867_c)
   Nicotinamide [extracellular] <-> Nicotinamide [cytosol]

30. cobalt (Co+2) transport via diffusion (extracellular to periplasm) (rxn08241_c)
   Co2+ [extracellular] <-> Co2+ [cytosol]

31. magnesium transport in/out via permease (no H+) (rxn05616_c), EC 1.A.35.-.-
   Mg [extracellular] <-> Mg [cytosol]

32. Chloride/Proton Antiport (rxn08233_c)
   2 Cl- [extracellular] + H+ [extracellular] <-> H+ [cytosol] + 2 Cl- [cytosol]

33. calcium (Ca+2) transport via diffusion (extracellular to periplasm) (rxn08186_c)
   Ca2+ [extracellular] <-> Ca2+ [cytosol]

34. sodium independent glutamine/arginine exchange (rxn27379_c)
   L-Arginine [extracellular] + L-Glutamine [extracellular] <-> L-Arginine [cytosol] + L-Glutamine [cytosol]

35. Aspartate transport via proton symport (2 H) (periplasm) (rxn08169_c)
   L-Aspartate [extracellular] + 2 H+ [extracellular] <-> L-Aspartate [cytosol] + 2 H+ [cytosol]

36. Atp Phosphohydrolase (Polar-Amino-Acid-Importing) (rxn05151_c), EC 3.6.3.21
   L-Lysine [extracellular] + H2O [extracellular] + ATP [cytosol] -> ADP [cytosol] + Phosphate [cytosol] + L-Lysine [cytosol] + H+ [cytosol]

37. L-Isoleucine Transport In Via Sodium Symport (rxn05241_c)
   L-Isoleucine [extracellular] + Na+ [extracellular] <-> L-Isoleucine [cytosol] + Na+ [cytosol]

38. Cotransport of L-alanine and H+ (rxn47859_c)
   2 L-Alanine [extracellular] + 2 H+ [extracellular] <-> 2 L-Alanine [cytosol] + 2 H+ [cytosol]

39. Cotransport of L-glycine and H+ (rxn42058_c)
   2 Glycine [extracellular] + 2 H+ [extracellular] <-> 2 Glycine [cytosol] + 2 H+ [cytosol]

40. D-Glucose Transport Via Pep:Pyr Pts (rxn05226_c)
   D-Glucose [extracellular] + Phosphoenolpyruvate [cytosol] -> Pyruvate [cytosol] + D-glucose-6-phosphate [cytosol]